Ps_carveme (anteakorade/fuso): Carbohydrates and related molecules
Organism: an organism or community that the file does not name
3 reactions and 2 genes.
The model file names no subsystems; reactions are grouped by the subsystem or pathway that their identifiers have in BiGG, VMH, KEGG or MetaCyc, so a group may be only a fragment of its pathway.

- Aminoacetaldehyde C2H5NO + H2O + Nicotinamide adenine dinucleotide -> Glycine + 2 H+ + Nicotinamide adenine dinucleotide - reduced in the cytosol. Aldehyde dehydrogenase  aminoacetaldehyde  NAD, no gene assigned.
- Dextrin + 2 H2O -> 2 D-Glucose in the cytosol. Maltodextrin glucosidase  dextrin, encoded by WP_007788769.1.
- Beta D glucose 6 phosphate <-> Beta D Glucose 1 phosphate in the cytosol. B phosphoglucomutase (EC 5.4.2.6), encoded by WP_007788788.1.